KBase model GCF_001020955.1: Thiamine metabolism
Organism: Thioalkalivibrio versutus
5 reactions and 4 genes.
The model file names no subsystems; reactions are grouped by the subsystem or pathway that their identifiers have in BiGG, VMH, KEGG or MetaCyc, so a group may be only a fragment of its pathway.

1. ATP:4-amino-5-hydroxymethyl-2-methylpyrimidine 5-phosphotransferase (rxn02484_c0), EC 2.7.1.49
   ATP + Toxopyrimidine ⇌ ADP + H+ + 4-Amino-5-phosphomethyl-2-methylpyrimidine  (cytosol)
   Genes: TVD_RS11970

2. ATP:4-amino-2-methyl-5-phosphomethylpyrimidine phosphotransferase (rxn03108_c0), EC 2.7.4.7
   ATP + H+ + 4-Amino-5-phosphomethyl-2-methylpyrimidine ⇌ ADP + 4-Amino-2-methyl-5-diphosphomethylpyrimidine  (cytosol)
   Genes: TVD_RS11970

3. 2-methyl-4-amino-5-hydroxymethylpyrimidine-diphosphate:4-methyl-5-(2-phosphoethyl)-thiazole 2-methyl-4-aminopyridine-5-methenyltransferase (rxn02305_c0), EC 2.5.1.3
   4-Methyl-5--2-phosphoethyl-thiazole + 4-Amino-2-methyl-5-diphosphomethylpyrimidine ⇌ PPi + Thiamine phosphate  (cytosol)
   Genes: TVD_RS11975

4. ATP:thiamin-phosphate phosphotransferase (rxn00438_c0), EC 2.7.4.16
   ATP + H+ + Thiamine phosphate ⇌ ADP + TPP  (cytosol)
   Genes: TVD_RS04270

5. 1-Deoxy-D-xylulose-5-phosphate pyruvate-lyase (carboxylating) (rxn03909_c0), EC 2.2.1.7
   Pyruvate + H+ + Glyceraldehyde3-phosphate → CO2 + 1-deoxy-D-xylulose5-phosphate  (cytosol)
   Genes: TVD_RS11840

Genes: TVD_RS11975, TVD_RS11970, TVD_RS11840, TVD_RS04270